Organism: Homo sapiens
Category: Metabolic

## Description
A triglyceride (TG, triacylglycerol, TAG, or triacylglyceride) is an ester derived from glycerol and three fatty acids. Triglycerides are the main constituents of body fat in humans and other animals, as well as vegetable fat. They are also present in the blood to enable the bidirectional transference of adipose fat and blood glucose from the liver, and are a major component of human skin oils. (Wikipedia) De novo biosynthesis of triglycerides is also known as the phosphatidic acid pathway, and it is mainly associated with the liver and adipose tissue. All membrane-localized enzymes are coloured dark green in the image. First, dihydroxyacetone phosphate (or glycerone phosphate) from glycolysis is used by the cytosolic enzyme glycerol-3-phosphate dehydrogenase [NAD(+)] to synthesize sn-glycerol 3-phosphate. Second, the mitochondrial outer membrane enzyme glycerol-3-phosphate acyltransferase esterifies an acyl-group to the sn-1 position of sn-glycerol 3-phosphate to form 1-acyl-sn-glycerol 3-phosphate (lysophosphatidic acid or LPA). The next three steps are localized to the endoplasmic reticulum membrane. The enzyme 1-acyl-sn-glycerol-3-phosphate acyltransferase converts LPA into phosphatidic acid (1,2-diacyl-sn-glycerol 3-phosphate) by esterifying an acyl-group to the sn-2 position of the glycerol backbone. Next, magnesium-dependent phosphatidate phosphatase catalyzes the conversion of phosphatidic acid into diacylglycerol. Last, the enzyme diacylglycerol O-acyltransferase synthesizes triacylglycerol from diacylglycerol and a fatty acyl-CoA.

## Reactions
1. NADH + Dihydroxyacetone phosphate + Hydrogen Ion => NAD + Glycerol 3-phosphate; enzyme: Glycerol-3-phosphate dehydrogenase [NAD(+)], cytoplasmic (GPD1)
2. Oleoyl-CoA + Glycerol 3-phosphate => Coenzyme A + LPA(18:1(9Z)/0:0); enzyme: Glycerol-3-phosphate acyltransferase 1, mitochondrial (GPAM)
3. LPA(18:1(9Z)/0:0) + Pentadecanoyl-CoA => Coenzyme A + PA(18:1(9Z)/15:0); enzyme: 1-acyl-sn-glycerol-3-phosphate acyltransferase alpha (AGPAT1)
4. PA(18:1(9Z)/15:0) + Water => DG(18:1(9Z)/15:0/0:0) + Phosphate; enzyme: Phosphatidate phosphatase LPIN1 (LPIN1)
5. Clupanodonoyl-CoA + DG(18:1(9Z)/15:0/0:0) => Coenzyme A + TG(18:1(9Z)/15:0/22:5(7Z,10Z,13Z,16Z,19Z)); enzyme: Diacylglycerol O-acyltransferase 1 (DGAT1)

## Linked pathways
Glycolysis via Dihydroxyacetone phosphate

## Proteins
Glycerol-3-phosphate acyltransferase 1, mitochondrial (GPAM, Q9HCL2); Glycerol-3-phosphate dehydrogenase [NAD(+)], cytoplasmic (GPD1, P21695); 1-acyl-sn-glycerol-3-phosphate acyltransferase alpha (AGPAT1, Q99943); Diacylglycerol O-acyltransferase 1 (DGAT1, O75907); Phosphatidate phosphatase LPIN1 (LPIN1, Q14693)

## Metabolites
Clupanodonoyl-CoA; Coenzyme A; DG(18:1(9Z)/15:0/0:0); Dihydroxyacetone phosphate; Glycerol 3-phosphate; Hydrogen Ion; LPA(18:1(9Z)/0:0); NAD; NADH; Oleoyl-CoA; PA(18:1(9Z)/15:0); Pentadecanoyl-CoA; Phosphate; TG(18:1(9Z)/15:0/22:5(7Z,10Z,13Z,16Z,19Z)); Water

## References
PMID 18238778, PMID 21873652, PMID 16214399, PMID 8944226, PMID 24549054, PMID 7772607, PMID 14702039, PMID 17974005

Pathway: De Novo Triacylglycerol Biosynthesis TG(18:1(9Z)/15:0/22:5(7Z,10Z,13Z,16Z,19Z)) (SMP0022166, PW023041)